One subsystem of Path2Models BMID000000142740, a genome-scale metabolic model of Bacillus thuringiensis serovar thuringiensis str. IS5056: 42 reactions and 58 genes.
The model assigns no subsystems; reactions are grouped by the KEGG pathway of their KEGG reaction, so a group may be only a fragment of its pathway. Arrows are two-way because the pipeline did not curate directions.

- D-fructofuranose 1,6-bisphosphate(4-) ⇌ D-glyceraldehyde 3-phosphate + glycerone phosphate in the intracellular. D-fructose-1,6-bisphosphate D-glyceraldehyde-3-phosphate-lyase (glycerone-phosphate-forming) (EC 4.1.2.13), encoded by H175_ch5464.
- H(+) + NADH(2-) + 3-phosphonato-D-glyceroyl phosphate(4-) ⇌ D-glyceraldehyde 3-phosphate + NAD(+) + phosphate in the intracellular. D-glyceraldehyde-3-phosphate:NAD+ oxidoreductase (phosphorylating) (EC 1.2.1.12, 1.2.1.13, 1.2.1.59), encoded by H175_ch4676 or H175_ch5249.
- glycerone phosphate ⇌ D-glyceraldehyde 3-phosphate in the intracellular. D-glyceraldehyde-3-phosphate aldose-ketose-isomerase (EC 5.3.1.1), encoded by H175_ch5247.
- H(+) + 3-phosphonato-D-glyceroyl phosphate(4-) + NADPH ⇌ NADP(+) + D-glyceraldehyde 3-phosphate + phosphate in the intracellular. D-glyceraldehyde-3-phosphate:NADP+ oxidoreductase (phosphorylating) (EC 1.2.1.13, 1.2.1.59), encoded by H175_ch4676 or H175_ch5249.
- H(+) + NADPH + acetaldehyde ⇌ ethanol + NADP(+) in the intracellular. Ethanol:NADP+ oxidoreductase (EC 1.1.1.1, 1.1.1.184, 1.1.1.191, 1.1.1.2, 1.1.1.21, 1.1.1.215, 1.1.1.263, 1.1.1.265, 1.1.1.283, 1.1.1.71, 1.1.1.72, 1.1.1.79, 1.1.1.91), encoded by H175_ch2218 or H175_ch4457.
- H(+) + NADH(2-) + acetaldehyde ⇌ ethanol + NAD(+) in the intracellular. ethanol:NAD+ oxidoreductase (EC 1.1.1.1, 1.1.1.6, 1.1.1.71, 1.1.1.78), encoded by H175_ch2218 or H175_ch4457.
- 2 H(+) + 2 ferrocytochrome c + acetaldehyde ⇌ 2 ferricytochrome c + ethanol in the intracellular. ethanol:cytochrome c oxidoreductase (EC 1.1.2.8), encoded by H175_ch2218 or H175_ch4457.
- 2 H(+) + 2 a reduced cytochrome cL + acetaldehyde ⇌ ethanol + 2 Cytochrome cL in the intracellular. ethanol:cytochrome c oxidoreductase (EC 1.1.2.7), encoded by H175_ch2218 or H175_ch4457.
- H(+) + NADH(2-) + pyruvate ⇌ (S)-lactate + NAD(+) in the intracellular. (S)-Lactate:NAD+ oxidoreductase (EC 1.1.1.27), encoded by H175_ch1901 or H175_ch4980 or H175_ch5140.
- H(+) + NADH(2-) + Enzyme N6-(lipoyl)lysine ⇌ dihydrolipoylprotein + NAD(+) in the intracellular. enzyme N6-(dihydrolipoyl)lysine:NAD+ oxidoreductase (EC 1.8.1.4), encoded by H175_ch2814 or H175_ch4037 or H175_ch4245 or H175_ch1206 or H175_ch1207 or H175_ch3776 or H175_ch3777 or H175_ch4242 or H175_ch4243 or H175_ch4244 or H175_ch2815 or H175_ch2816 or H175_ch2817 or H175_ch4038 or H175_ch4039 or H175_ch4040.
- dihydrolipoylprotein + acetyl-CoA(4-) ⇌ CoA + [Dihydrolipoyllysine-residue acetyltransferase] S-acetyldihydrolipoyllysine in the intracellular. acetyl-CoA:enzyme N6-(dihydrolipoyl)lysine S-acetyltransferase (EC 2.3.1.12), encoded by H175_ch2815 or H175_ch4038 or H175_ch2814 or H175_ch2816 or H175_ch2817 or H175_ch4037 or H175_ch4039 or H175_ch4040 or H175_ch4245.
- H(+) + [Dihydrolipoyllysine-residue acetyltransferase] S-acetyldihydrolipoyllysine + Thiamine diphosphate ⇌ 2-Hydroxyethyl-ThPP + Enzyme N6-(lipoyl)lysine in the intracellular. R03270 (EC 1.2.4.1), encoded by H175_ch2816 or H175_ch2817 or H175_ch4039 or H175_ch4040 or H175_ch2814 or H175_ch2815 or H175_ch4037 or H175_ch4038 or H175_ch4245.
- H(+) + H(+) + pyruvate + Thiamine diphosphate ⇌ CO(2) + 2-Hydroxyethyl-ThPP in the intracellular. pyruvate:thiamin diphosphate acetaldehydetransferase (decarboxylating) (EC 1.2.4.1, 2.2.1.6, 4.1.1.1), encoded by H175_ch2816 or H175_ch2817 or H175_ch4039 or H175_ch4040 or H175_ch0846 or H175_ch1343 or H175_ch1344 or H175_ch1737 or H175_ch1738 or H175_ch2814 or H175_ch2815 or H175_ch4037 or H175_ch4038 or H175_ch4245.
- CO(2) + ADP + phosphoenolpyruvate ⇌ ATP + oxaloacetate in the intracellular. ATP:oxaloacetate carboxy-lyase (transphosphorylating;phosphoenolpyruvate-forming) (EC 4.1.1.49), encoded by H175_ch4867.
- H(+) + oxaloacetate + GTP ⇌ CO(2) + GDP(2-) + phosphoenolpyruvate in the intracellular. GTP:oxaloacetate carboxy-lyase (adding GTP;phosphoenolpyruvate-forming) (EC 4.1.1.32), encoded by H175_ch4867.
- H(+) + CO(2) + reduced ferredoxin + acetyl-CoA(4-) ⇌ CoA + oxidized ferredoxin + pyruvate in the intracellular. pyruvate:ferredoxin 2-oxidoreductase (CoA-acetylating) (EC 1.2.7.-, 1.2.7.1), encoded by H175_ch0433 or H175_ch2814 or H175_ch2815 or H175_ch2816 or H175_ch2817 or H175_ch4037 or H175_ch4038 or H175_ch4039 or H175_ch4040 or H175_ch4245.
- pyruvate + ATP ⇌ H(+) + ADP + phosphoenolpyruvate in the intracellular. ATP:pyruvate 2-O-phosphotransferase (EC 2.7.1.40), encoded by H175_ch3303 or H175_ch4692 or H175_ch1460.
- H2O + phosphoenolpyruvate ⇌ 2-phospho-D-glycerate in the intracellular. 2-phospho-D-glycerate hydro-lyase (phosphoenolpyruvate-forming) (EC 4.2.1.11), encoded by H175_ch5245.
- 3-phospho-D-glycerate ⇌ 2-phospho-D-glycerate in the intracellular. 2-Phospho-D-glycerate 2,3-phosphomutase (EC 5.4.2.1, 5.4.2.4), encoded by H175_ch1645 or H175_ch2012 or H175_ch2047 or H175_ch2433 or H175_ch3467 or H175_ch3746 or H175_ch5112 or H175_ch5246.
- H(+) + CO(2) + phosphoenolpyruvate + IDP ⇌ ITP(3-) + oxaloacetate in the intracellular. ITP:oxaloacetate carboxy-lyase (adding ITP; phosphoenolpyruvate-forming) (EC 4.1.1.32, 4.1.1.49), encoded by H175_ch4867.
- H(+) + D-fructofuranose 1,6-bisphosphate(4-) + ADP ⇌ ATP + beta-D-fructofuranose 6-phosphate(2-) in the intracellular. ATP:D-fructose-6-phosphate 1-phosphotransferase (EC 2.7.1.11), encoded by H175_ch4693 or H175_ch5103 or H175_ch5462.
- H2O + D-fructofuranose 1,6-bisphosphate(4-) ⇌ beta-D-fructofuranose 6-phosphate(2-) + phosphate in the intracellular. D-Fructose-1,6-bisphosphate 1-phosphohydrolase (EC 3.1.3.11), encoded by H175_ch5103 or H175_ch5462 or H175_ch4693.
- beta-D-fructofuranose 6-phosphate(2-) ⇌ alpha-D-glucose 6-phosphate(2-) in the intracellular. alpha-D-Glucose 6-phosphate ketol-isomerase (EC 5.3.1.9), encoded by H175_ch4984.
- 2 H(+) + alpha-D-glucose 6-phosphate(2-) + Protein histidine ⇌ D-glucopyranose + Protein N(pi)-phospho-L-histidine in the intracellular. Protein-N(pai)-phosphohistidine:sugar N(pai)-phosphotransferase (EC 2.7.1.69), encoded by H175_ch0358 or H175_ch5449.
- 2 H(+) + arbutin 6-phosphate + Protein histidine ⇌ hydroquinone O-beta-D-glucopyranoside + Protein N(pi)-phospho-L-histidine in the intracellular. Protein-N(pai)-phosphohistidine:sugar N(pai)-phosphotransferase (EC 2.7.1.69), encoded by H175_ch5449.
- 2 H(+) + salicin-6-phosphate + Protein histidine ⇌ salicin + Protein N(pi)-phospho-L-histidine in the intracellular. Protein-N(pai)-phosphohistidine:sugar N(pai)-phosphotransferase (EC 2.7.1.69), encoded by H175_ch5449.
- alpha-D-glucose 6-phosphate(2-) ⇌ alpha-D-glucose 1-phosphate(2-) in the intracellular. alpha-D-Glucose 1-phosphate 1,6-phosphomutase (EC 5.4.2.10, 5.4.2.2, 5.4.2.5, 5.4.2.6, 5.4.2.8), encoded by H175_ch5005.
- alpha-D-glucose 6-phosphate(2-) ⇌ beta-D-glucose 6-phosphate(2-) in the intracellular. alpha-D-Glucose 6-phosphate ketol-isomerase (EC 5.1.3.15, 5.3.1.9), encoded by H175_ch4984.
- beta-D-fructofuranose 6-phosphate(2-) ⇌ beta-D-glucose 6-phosphate(2-) in the intracellular. D-glucose-6-phosphate aldose-ketose-isomerase (EC 5.3.1.9), encoded by H175_ch4984.
- H(+) + beta-D-glucose 6-phosphate(2-) + ADP ⇌ beta-D-glucose + ATP in the intracellular. ATP:beta-D-glucose 6-phosphotransferase (EC 2.7.1.1, 2.7.1.2), encoded by H175_ch4350.
- beta-D-glucose + an oligophosphate ⇌ an oligophosphate + beta-D-glucose 6-phosphate(2-) in the intracellular. Polyphosphate:D-glucose 6-phosphotransferase (EC 2.7.1.63), encoded by H175_ch4350.
- an oligophosphate + alpha-D-glucose ⇌ an oligophosphate + alpha-D-glucose 6-phosphate(2-) in the intracellular. Polyphosphate:D-glucose 6-phosphotransferase (EC 2.7.1.63), encoded by H175_ch4350.
- H(+) + alpha-D-glucose 6-phosphate(2-) + ADP ⇌ ATP + alpha-D-glucose in the intracellular. ATP:alpha-D-glucose 6-phosphotransferase (EC 2.7.1.1, 2.7.1.2), encoded by H175_ch4350.
- H2O + alpha-D-glucose 6-phosphate(2-) ⇌ phosphate + alpha-D-glucose in the intracellular. alpha-D-Glucose 6-phosphate phosphohydrolase (EC 3.1.3.9), encoded by H175_ch4350.
- H(+) + AMP + alpha-D-glucose 6-phosphate(2-) ⇌ ADP + alpha-D-glucose in the intracellular. ADP:D-glucose 6-phosphotransferase (EC 2.7.1.147), encoded by H175_ch4350.
- H2O + arbutin 6-phosphate ⇌ hydroquinone + beta-D-glucose 6-phosphate(2-) in the intracellular. Arbutin 6-phosphate glucohydrolase (EC 3.2.1.86), encoded by H175_ch3762 or H175_ch5321.
- H2O + salicin-6-phosphate ⇌ salicyl alcohol + beta-D-glucose 6-phosphate(2-) in the intracellular. Salicin 6-phosphate glucohydrolase (EC 3.2.1.86), encoded by H175_ch3762 or H175_ch5321.
- H(+) + AMP + beta-D-glucose 6-phosphate(2-) ⇌ beta-D-glucose + ADP in the intracellular. ADP:D-glucose 6-phosphotransferase (EC 2.7.1.147), encoded by H175_ch4350.
- H(+) + AMP + D-fructofuranose 1,6-bisphosphate(4-) ⇌ ADP + beta-D-fructofuranose 6-phosphate(2-) in the intracellular. ADP:D-fructose-6-phosphate 1-phosphotransferase (EC 2.7.1.146), encoded by H175_ch4693 or H175_ch5103 or H175_ch5462.
- 3-phosphonato-D-glyceroyl phosphate(4-) + ADP ⇌ 3-phospho-D-glycerate + ATP in the intracellular. ATP:3-phospho-D-glycerate 1-phosphotransferase (EC 2.7.2.3), encoded by H175_ch5248.
- diphosphate(3-) + AMP + acetyl-CoA(4-) ⇌ CoA + acetate + ATP in the intracellular. Acetate:CoA ligase (AMP-forming) (EC 6.2.1.1), encoded by H175_ch2515 or H175_ch4742 or H175_ch4760.
- CoA + acetate + ATP ⇌ acetyl-CoA(4-) + ADP + phosphate in the intracellular. Acetate:CoA ligase (ADP-forming) (EC 6.2.1.13), encoded by H175_ch2515 or H175_ch4742 or H175_ch4760.

Subsystem: Glycolysis / Gluconeogenesis